Phycisphaera-mikurensis (paromita98/RECONSTRUCTION-OF-GENOME-SCALE-METABOLIC-MODEL): L-threonine degradation V
Organism: Phycisphaera mikurensis
3 reactions and 1 gene.

1. 3-methyl-2-oxobutanoate:NAD+ oxidoreductase (CoA-mehtylpropanoylating) (rxn00899_c0), EC 1.2.1.25
   NAD + CoA + 3-Methyl-2-oxobutanoate -> CO2 + NADH + Isobutyryl-CoA  (cytosol)
   Genes: NC_017080_1_31477_30476
   KEGG R01210; MetaNetX MNXR102173

2. 4-methyl-2-oxopentanoate:NAD+ oxidoreductase (CoA-mehtylpropanoylating) (rxn01207_c0), EC 1.2.1.25
   NAD + CoA + 4MOP -> CO2 + NADH + Isovaleryl-CoA  (cytosol)
   Genes: NC_017080_1_31477_30476
   KEGG R01651; MetaNetX MNXR102172

3. (S)-3-methyl-2-oxopentanoate:NAD+ 2-oxidoreductase (CoA-methylbutanoylating) (rxn02269_c0), EC 1.2.1.25
   NAD + CoA + 3MOP -> CO2 + NADH + 2-Methylbutyryl-CoA  (cytosol)
   Genes: NC_017080_1_31477_30476
   MetaNetX MNXR102174